A KEGG organism pathway
Organism: Chryseobacterium sp. JV274 (Prokaryotes > Bacteria > Bacteroidota > Chryseobacterium)
Derived from the reference map by orthology, which does not show that the pathway is active here.

Reaction sequence 1
Step 1: UDP-glucose => UDP-glucuronate. UDP-glucose + H2O + 2 NAD+ <=> UDP-glucuronate + 2 NADH + 2 H+ (R00286, EC 1.1.1.22). Catalysed by UDPglucose 6-dehydrogenase: tuaD (CHRYMOREF3P_3250).
Step 2: UDP-glucuronate <=> UDP-D-galacturonate (R01385, EC 5.1.3.6). Catalysed by UDP-glucuronate 4-epimerase: CHRYMOREF3P_2766.

Reaction sequence 2 (genes listed for only part of it)
Step 1: D-Fructose 6-phosphate => D-Glucosamine 6-phosphate. L-Glutamine + D-Fructose 6-phosphate <=> L-Glutamate + D-Glucosamine 6-phosphate (R00768, EC 2.6.1.16). Catalysed by glutamine---fructose-6-phosphate transaminase (isomerizing): glmS (CHRYMOREF3P_3771).
Step 2: D-Glucosamine 6-phosphate <=> alpha-D-Glucosamine 1-phosphate. Reaction R02060. No gene is listed for this step.
Step 3: alpha-D-Glucosamine 1-phosphate => N-Acetyl-alpha-D-glucosamine 1-phosphate. Reaction R05332. No gene is listed for this step.
Step 4: N-Acetyl-alpha-D-glucosamine 1-phosphate => UDP-N-acetyl-alpha-D-glucosamine. Reaction R00416. No gene is listed for this step.
Step 5: UDP-N-acetyl-alpha-D-glucosamine => UDP-N-acetyl-3-(1-carboxyvinyl)-D-glucosamine. Phosphoenolpyruvate + UDP-N-acetyl-alpha-D-glucosamine <=> UDP-N-acetyl-3-(1-carboxyvinyl)-D-glucosamine + Orthophosphate (R00660, EC 2.5.1.7). Catalysed by UDP-N-acetylglucosamine 1-carboxyvinyltransferase: murA (CHRYMOREF3P_2041).
Step 6: UDP-N-acetyl-3-(1-carboxyvinyl)-D-glucosamine => UDP-N-acetylmuramate. UDP-N-acetylmuramate + NAD+ <=> UDP-N-acetyl-3-(1-carboxyvinyl)-D-glucosamine + NADH + H+ (R03191, EC 1.3.1.98). Catalysed by UDP-N-acetylmuramate dehydrogenase: murB (CHRYMOREF3P_2058). Alternatively: UDP-N-acetylmuramate + NADP+ <=> UDP-N-acetyl-3-(1-carboxyvinyl)-D-glucosamine + NADPH + H+ (R03192, EC 1.3.1.98). Catalysed by UDP-N-acetylmuramate dehydrogenase: murB.

Reaction sequence 3 (genes listed for only part of it)
Step 1: 1,6-Anhydro-N-acetyl-beta-muramate => N-Acetylmuramic acid 6-phosphate. ATP + 1,6-Anhydro-N-acetyl-beta-muramate + H2O <=> ADP + N-Acetylmuramic acid 6-phosphate (R12755, EC 2.7.1.170). Catalysed by anhydro-N-acetylmuramic acid kinase: CHRYMOREF3P_1492.
Step 2: N-Acetylmuramic acid 6-phosphate => N-Acetylmuramate. Reaction R11785. No gene is listed for this step.
Step 3: N-Acetylmuramate => N-Acetylmuramic acid alpha-1-phosphate. N-Acetylmuramate + ATP <=> N-Acetylmuramic acid alpha-1-phosphate + ADP (R11024, EC 2.7.1.221). Catalysed by N-acetylmuramate 1-kinase: CHRYMOREF3P_3174.
Step 4: N-Acetylmuramic acid alpha-1-phosphate => UDP-N-acetylmuramate. N-Acetylmuramic acid alpha-1-phosphate + UTP <=> UDP-N-acetylmuramate + Diphosphate (R11025, EC 2.7.7.99). Catalysed by N-acetyl-alpha-D-muramate 1-phosphate uridylyltransferase: CHRYMOREF3P_3171.

Reaction sequence 4 (genes listed for only part of it)
Step 1: alpha-D-Glucose => alpha-D-Glucose 6-phosphate. ATP + alpha-D-Glucose <=> ADP + alpha-D-Glucose 6-phosphate (R01786, EC 2.7.1.2). Catalysed by glucokinase: CHRYMOREF3P_4290; glucokinase: CHRYMOREF3P_2774.
Step 2: alpha-D-Glucose 6-phosphate <=> D-Glucose 1-phosphate. D-Glucose 1-phosphate <=> alpha-D-Glucose 6-phosphate (R00959, EC 5.4.2.2). Catalysed by phosphoglucomutase: pgcA (CHRYMOREF3P_0664).
Step 3: D-Glucose 1-phosphate <=> UDP-glucose. Reaction R00289. No gene is listed for this step.

Reaction sequence 5 (genes listed for only part of it)
Step 1: D-Mannose => D-Mannose 6-phosphate. Reaction R01326. No gene is listed for this step.
Step 2: D-Mannose 6-phosphate <=> D-Mannose 1-phosphate (R01818, EC 5.4.2.8). Catalysed by phosphomannomutase: CHRYMOREF3P_2831.
Step 3: D-Mannose 1-phosphate <=> GDP-mannose. GTP + D-Mannose 1-phosphate <=> Diphosphate + GDP-mannose (R00885, EC 2.7.7.13). Catalysed by mannose-1-phosphate guanylyltransferase: CHRYMOREF3P_2924.

Further reactions
UDP-glucose <=> UDP-alpha-D-galactose (R00291, EC 5.1.3.2). Catalysed by UDP-glucose 4-epimerase: galE (CHRYMOREF3P_4597).
UDP-N-acetyl-alpha-D-glucosamine <=> UDP-N-acetyl-D-galactosamine (R00418, EC 5.1.3.7). Catalysed by UDP-N-acetylglucosamine/UDP-N-acetyl-alpha-D-glucosaminouronate 4-epimerase: vipB (CHRYMOREF3P_4043).
N-Acetyl-D-glucosamine => N-Acetyl-alpha-D-glucosamine 1-phosphate. N-Acetyl-D-glucosamine + ATP <=> N-Acetyl-alpha-D-glucosamine 1-phosphate + ADP (R08968, EC 2.7.1.162, 2.7.1.-). Catalysed by N-acetylmuramate 1-kinase: CHRYMOREF3P_3174.
Chitobiose => N-Acetyl-D-glucosamine. Chitobiose + H2O <=> 2 N-Acetyl-D-glucosamine (R00022, EC 3.2.1.52). Catalysed by beta-N-acetylhexosaminidase: CHRYMOREF3P_3459; hexosaminidase: CHRYMOREF3P_4435.
alpha-D-Glucose 6-phosphate <=> beta-D-Fructose 6-phosphate (R02740, EC 5.3.1.9). Catalysed by glucose-6-phosphate isomerase: pgi (CHRYMOREF3P_2653).
alpha-D-Glucose 6-phosphate <=> D-Fructose 6-phosphate (R13199, EC 5.3.1.9). Catalysed by glucose-6-phosphate isomerase: pgi.
D-Glucose 1-phosphate <=> ADP-glucose. ATP + D-Glucose 1-phosphate <=> Diphosphate + ADP-glucose (R00948, EC 2.7.7.27). Catalysed by glucose-1-phosphate adenylyltransferase: glgC (CHRYMOREF3P_0754).
D-Glucose 1-phosphate => dTDP-glucose. dTTP + D-Glucose 1-phosphate <=> Diphosphate + dTDP-glucose (R02328, EC 2.7.7.24). Catalysed by glucose-1-phosphate thymidylyltransferase: rmlA (CHRYMOREF3P_3248), CHRYMOREF3P_3467.
D-Fructose => D-Fructose 6-phosphate. ATP + D-Fructose <=> ADP + D-Fructose 6-phosphate (R00760, EC 2.7.1.4). Catalysed by fructokinase: CHRYMOREF3P_1185.

This pathway is Amino sugar and nucleotide sugar metabolism - Chryseobacterium sp. JV274.
KEGG pathway chrj00520
Class: Metabolism > Glycan biosynthesis and metabolism

Modules complete in this genome
UDP-GlcA/GalA biosynthesis, UDP-Glc => UDP-GlcA => UDP-GalA (M00999)
